AGORA2 Campylobacter jejuni subsp jejuni CG8486: Terpenoid backbone biosynthesis
Organism: Campylobacter jejuni subsp jejuni CG8486
13 reactions and 6 genes.

- Glyceraldehyde 3-phosphate + H+ + Pyruvate => CO2 + 1-deoxy-D-xylulose 5-phosphate in the cytosol. 1-deoxy-D-xylulose 5-phosphate synthase (EC 4.1.3.37), encoded by 398000.3.1061.peg.
- 1-deoxy-D-xylulose 5-phosphate + H+ + NADPH <=> 2-C-methyl-D-erythritol 4-phosphate + NADP+ in the cytosol. 1-deoxy-D-xylulose reductoisomerase, reversible (EC 1.1.1.267), encoded by Cj8486_1385c.
- 2-C-methyl-D-erythritol 4-phosphate + CTP + H+ => 4-(cytidine 5-diphospho)-2-C-methyl-D-erythritol + Diphosphate in the cytosol. 2-C-methyl-D-erythritol 4-phosphate cytidylyltransferase (EC 2.7.7.60), encoded by Cj8486_1648.
- 4-(cytidine 5-diphospho)-2-C-methyl-D-erythritol + ATP => 2-phospho-4-(cytidine 5-diphospho)-2-C-methyl-D-erythritol + ADP + H+ in the cytosol. 4-(cytidine 5-diphospho)-2-C-methyl-D-erythritol kinase (EC 2.7.1.148), encoded by Cj8486_0967c.
- 2-phospho-4-(cytidine 5-diphospho)-2-C-methyl-D-erythritol => 2-C-methyl-D-erythritol 2,4-cyclodiphosphate + CMP in the cytosol. 2-C-methyl-D-erythritol 2,4-cyclodiphosphate synthase (EC 4.6.1.12), encoded by Cj8486_1648.
- 2-C-methyl-D-erythritol 2,4-cyclodiphosphate + NADH => 1-hydroxy-2-methyl-2-(E)-butenyl 4-diphosphate + H2O + NAD+ in the cytosol. 2C-methyl-D-erythritol 2,4 cyclodiphosphate dehydratase (EC 1.17.7.1), encoded by Cj8486_0701.
- 1-hydroxy-2-methyl-2-(E)-butenyl 4-diphosphate + H+ + NADH => Dimethylallyl diphosphate + H2O + NAD+ in the cytosol. 1-hydroxy-2-methyl-2-(E)-butenyl 4-diphosphate reductase (dmpp) (EC 1.17.1.2), encoded by Cj8486_0910c.
- 1-hydroxy-2-methyl-2-(E)-butenyl 4-diphosphate + H+ + NADPH <=> Dimethylallyl diphosphate + H2O + NADP+ in the cytosol. 4-hydroxy-3-methylbut-2-enyl diphosphate reductase (NADP), reversible (EC 1.17.1.2), encoded by Cj8486_0910c.
- 1-hydroxy-2-methyl-2-(E)-butenyl 4-diphosphate + H+ + NADH => H2O + Isopentenyl diphosphate + NAD+ in the cytosol. 1-hydroxy-2-methyl-2-(E)-butenyl 4-diphosphate reductase (ipdp) (EC 1.17.1.2), encoded by Cj8486_0910c.
- all-trans-Heptaprenyl diphosphate + Isopentenyl diphosphate => all-trans-Octaprenyl diphosphate + Diphosphate in the cytosol. all-trans-Heptaprenyltransferase (EC 2.5.1.90), no gene assigned.
- all-trans-Hexaprenyl diphosphate + Isopentenyl diphosphate => all-trans-Heptaprenyl diphosphate + Diphosphate in the cytosol. trans-hexaprenyltranstransferase (EC 2.5.1.30), no gene assigned.
- Farnesyl diphosphate + 3 Isopentenyl diphosphate => all-trans-Hexaprenyl diphosphate + 3 Diphosphate in the cytosol. Hexaprenyl-pyrophosphate-synthase (EC 2.5.1.83), no gene assigned.
- 1-hydroxy-2-methyl-2-(E)-butenyl 4-diphosphate + H+ + NADPH => H2O + Isopentenyl diphosphate + NADP+ in the cytosol. isopentenyl-diphosphateNAD(P)+ oxidoreductase (EC 1.17.1.2), encoded by Cj8486_0910c.

Genes: Cj8486_0967c, Cj8486_0910c, Cj8486_1385c, 398000.3.1061.peg, Cj8486_0701, Cj8486_1648